Pathway: Microbial metabolism in diverse environments - Novacetimonas hansenii (part 2 of 2)
KEGG pathway kha01120
Organism: Novacetimonas hansenii (Prokaryotes > Bacteria > Alphaproteobacteria > Novacetimonas)
Genes are placed on KEGG's reference pathway by orthology. The organism may not use every step.

Further reactions
  4-Aminobutanoate <=> Succinate semialdehyde. 4-Aminobutanoate + 2-Oxoglutarate <=> Succinate semialdehyde + L-Glutamate (R01648, EC 2.6.1.19). Catalysed by 4-aminobutyrate aminotransferase / (S)-3-amino-2-methylpropionate transaminase / 5-aminovalerate transaminase: gabT.
  4-Aminobutanoate <=> Succinate semialdehyde. 4-Aminobutanoate + Pyruvate <=> Succinate semialdehyde + L-Alanine (R10178, EC 2.6.1.96). Catalysed by 4-aminobutyrate---pyruvate transaminase: IFJ82_11150.
  L-Glutamate <=> L-Glutamyl-tRNA(Glu). tRNA(Glu) + L-Glutamate + ATP <=> L-Glutamyl-tRNA(Glu) + Diphosphate + AMP (R05578, EC 6.1.1.17). Catalysed by glutamyl-tRNA synthetase: IFJ82_04565, IFJ82_12780.
  5-Aminolevulinate <=> Porphobilinogen. 2 5-Aminolevulinate <=> Porphobilinogen + 2 H2O (R00036, EC 4.2.1.24). Catalysed by porphobilinogen synthase: hemB (IFJ82_07420).
  Porphobilinogen <=> Hydroxymethylbilane. 4 Porphobilinogen + H2O <=> Hydroxymethylbilane + 4 Ammonia (R00084, EC 2.5.1.61). Catalysed by hydroxymethylbilane synthase: hemC (IFJ82_12265).
  Hydroxymethylbilane <=> Uroporphyrinogen III. Hydroxymethylbilane <=> Uroporphyrinogen III + H2O (R03165, EC 4.2.1.75). Catalysed by uroporphyrinogen-III synthase: IFJ82_12260.
  Uroporphyrinogen III <=> Precorrin 2. 2 S-Adenosyl-L-methionine + Uroporphyrinogen III <=> 2 S-Adenosyl-L-homocysteine + Precorrin 2 (R03194, EC 2.1.1.107). Catalysed by uroporphyrin-III C-methyltransferase / precorrin-2 dehydrogenase / sirohydrochlorin ferrochelatase: cobA (IFJ82_03305).
  Precorrin 2 <=> Sirohydrochlorin. Precorrin 2 + NAD+ <=> Sirohydrochlorin + NADH + H+ (R03947, EC 1.3.1.76). Catalysed by uroporphyrin-III C-methyltransferase / precorrin-2 dehydrogenase / sirohydrochlorin ferrochelatase: cobA.
  Isocitrate <=> 2-Oxoglutarate. Isocitrate + NAD+ <=> 2-Oxoglutarate + CO2 + NADH + H+ (R00709, EC 1.1.1.41). Catalysed by isocitrate dehydrogenase (NAD+): IFJ82_11960.
  3-Phospho-D-glycerate <=> 3-Phosphonooxypyruvate. 3-Phospho-D-glycerate + NAD+ <=> 3-Phosphonooxypyruvate + NADH + H+ (R01513, EC 1.1.1.95). Catalysed by D-3-phosphoglycerate dehydrogenase / 2-oxoglutarate reductase: serA (IFJ82_07965).
  D-Fructose 6-phosphate <=> D-Erythrose 4-phosphate. D-Fructose 6-phosphate + Orthophosphate <=> Acetyl phosphate + D-Erythrose 4-phosphate + H2O (R00761, EC 4.1.2.22). Catalysed by xylulose-5-phosphate/fructose-6-phosphate phosphoketolase: IFJ82_01400.
  D-Ribose 5-phosphate <=> 5-Phospho-alpha-D-ribose 1-diphosphate. ATP + D-Ribose 5-phosphate <=> AMP + 5-Phospho-alpha-D-ribose 1-diphosphate (R01049, EC 2.7.6.1). Catalysed by ribose-phosphate pyrophosphokinase: IFJ82_14730.
  D-Lysine <=> 6-Amino-2-oxohexanoate. D-Lysine + 2-Oxo acid <=> 6-Amino-2-oxohexanoate + D-Amino acid (R02851, EC 2.6.1.21). Catalysed by D-alanine transaminase: IFJ82_13760.
  Delta1-Piperideine-2-carboxylate <=> L-Pipecolate. L-Pipecolate + NAD+ <=> Delta1-Piperideine-2-carboxylate + NADH + H+ (R02201, EC 1.5.1.1). Catalysed by 1-piperideine-2-carboxylate/1-pyrroline-2-carboxylate reductase [NAD(P)H]: IFJ82_02935.
  L-Serine <=> O-Acetyl-L-serine. L-Serine + Acetyl-CoA <=> O-Acetyl-L-serine + CoA (R00586, EC 2.3.1.30). Catalysed by serine O-acetyltransferase: cysE (IFJ82_13430).
  Hydrogen sulfide + O-Acetyl-L-serine <=> Acetate + L-Cysteine. O-Acetyl-L-serine + Hydrogen sulfide <=> L-Cysteine + Acetate (R00897, EC 2.5.1.47). Catalysed by cysteine synthase: IFJ82_03740, cysK (IFJ82_04515).
  L-Serine <=> 5,10-Methylenetetrahydromethanopterin. L-Serine + 5,6,7,8-Tetrahydromethanopterin <=> 5,10-Methylenetetrahydromethanopterin + Glycine + H2O (R09099, EC 2.1.2.1). Catalysed by glycine hydroxymethyltransferase: IFJ82_07430.
  2-Phospho-D-glycerate <=> 3-Phospho-D-glycerate (R01518, EC 5.4.2.12). Catalysed by 2,3-bisphosphoglycerate-independent phosphoglycerate mutase: IFJ82_05375.
  alpha-D-Glucose 6-phosphate <=> beta-D-Fructose 6-phosphate (R02740, EC 5.3.1.9). Catalysed by transaldolase / glucose-6-phosphate isomerase: IFJ82_15225.
  3-Fumarylpyruvate <=> Fumarate + Pyruvate. 3-Fumarylpyruvate + H2O <=> Fumarate + Pyruvate (R01085, EC 3.7.1.20). Catalysed by fumarylpyruvate hydrolase: IFJ82_01590.
  S-(Hydroxymethyl)glutathione <=> S-Formylglutathione. S-(Hydroxymethyl)glutathione + NAD+ <=> S-Formylglutathione + NADH + H+ (R06983, EC 1.1.1.284). Catalysed by S-(hydroxymethyl)glutathione dehydrogenase / alcohol dehydrogenase: IFJ82_07150.
  S-Formylglutathione <=> Formate. S-Formylglutathione + H2O <=> Formate + Glutathione (R00527, EC 3.1.2.12). Catalysed by S-formylglutathione hydrolase: fghA (IFJ82_07155).
  D-Gluconic acid <=> 6-Phospho-D-gluconate. ATP + D-Gluconic acid <=> ADP + 6-Phospho-D-gluconate (R01737, EC 2.7.1.12). Catalysed by gluconokinase: IFJ82_05710, IFJ82_15190.
  D-Gluconic acid <=> 2-Keto-D-gluconic acid. D-Gluconic acid + NADP+ <=> 2-Keto-D-gluconic acid + NADPH + H+ (R01739, EC 1.1.1.215). Catalysed by 2-ketogluconate reductase: IFJ82_08790.
  D-Gluconic acid <=> 2-Keto-D-gluconic acid. D-Gluconic acid + FAD <=> 2-Keto-D-gluconic acid + FADH2 (R01741, EC 1.1.99.3). Catalysed by gluconate 2-dehydrogenase alpha chain: IFJ82_04775; gluconate 2-dehydrogenase gamma chain: IFJ82_04770; gluconate 2-dehydrogenase (acceptor) , cytochrome c subunit: IFJ82_04780, IFJ82_09150.
  L-Aspartate 4-semialdehyde <=> (2S,4S)-4-Hydroxy-2,3,4,5-tetrahydrodipicolinate. L-Aspartate 4-semialdehyde + Pyruvate <=> (2S,4S)-4-Hydroxy-2,3,4,5-tetrahydrodipicolinate + H2O (R10147, EC 4.3.3.7). Catalysed by 4-hydroxy-tetrahydrodipicolinate synthase: IFJ82_07940, IFJ82_10965.
  Xanthine <=> Urate. Xanthine + NAD+ + H2O <=> Urate + NADH + H+ (R02103, EC 1.17.1.4). Catalysed by xanthine dehydrogenase YagR molybdenum-binding subunit: IFJ82_07970; xanthine dehydrogenase YagS FAD-binding subunit: IFJ82_07975; xanthine dehydrogenase YagT iron-sulfur-binding subunit: IFJ82_07980.
  5-Hydroxyisourate <=> 5-Hydroxy-2-oxo-4-ureido-2,5-dihydro-1H-imidazole-5-carboxylate. 5-Hydroxyisourate + H2O <=> 5-Hydroxy-2-oxo-4-ureido-2,5-dihydro-1H-imidazole-5-carboxylate (R06601, EC 3.5.2.17). Catalysed by 5-hydroxyisourate hydrolase: uraH (IFJ82_11965).
  (S)-Allantoin <=> Allantoate. (S)-Allantoin + H2O <=> Allantoate (R02425, EC 3.5.2.5). Catalysed by allantoinase: puuE (IFJ82_11975).
  Ammonia <=> L-Glutamine. ATP + L-Glutamate + Ammonia <=> ADP + Orthophosphate + L-Glutamine (R00253, EC 6.3.1.2). Catalysed by glutamine synthetase: glnA (IFJ82_15050).
  Allantoate <=> (S)-Ureidoglycine. Allantoate + H2O <=> (S)-Ureidoglycine + Ammonia + CO2 (R02423, EC 3.5.3.9). Catalysed by allantoate deiminase: IFJ82_11985.
  Urate <=> 5-Hydroxyisourate. Urate + NADH + H+ + Oxygen <=> 5-Hydroxyisourate + NAD+ + H2O (R09514, EC 1.14.13.113). Catalysed by FAD-dependent urate hydroxylase: IFJ82_12005.
  3'-Phosphoadenylyl sulfate <=> Adenylyl sulfate. 3'-Phosphoadenylyl sulfate + H2O <=> Adenylyl sulfate + Orthophosphate (R00508, EC 3.1.3.7). Catalysed by 3'(2'), 5'-bisphosphate nucleotidase: cysQ (IFJ82_05495).
  O-Succinyl-L-homoserine + Hydrogen sulfide <=> L-Homocysteine + Succinate (R01288, EC 2.5.1.-). Catalysed by O-succinylhomoserine sulfhydrylase: metZ (IFJ82_03860).
  Hydrogen sulfide <=> Polysulfide. n Hydrogen sulfide + n Quinone <=> Polysulfide + n Hydroquinone (R10152, EC 1.8.5.4). Catalysed by sulfide:quinone oxidoreductase: IFJ82_04060.
  Thiosulfate <=> Sulfite. Thiosulfate + Cyanide ion <=> Sulfite + Thiocyanate (R01931, EC 2.8.1.1). Catalysed by thiosulfate/3-mercaptopyruvate sulfurtransferase: IFJ82_04135, IFJ82_07525.
  D-Glucose 1-phosphate <=> UDP-glucose. UTP + D-Glucose 1-phosphate <=> Diphosphate + UDP-glucose (R00289, EC 2.7.7.9). Catalysed by UTP--glucose-1-phosphate uridylyltransferase: galU (IFJ82_07855).
  UDP-glucose <=> UDP-glucuronate. UDP-glucose + H2O + 2 NAD+ <=> UDP-glucuronate + 2 NADH + 2 H+ (R00286, EC 1.1.1.22). Catalysed by UDPglucose 6-dehydrogenase: IFJ82_09385.
  O-Phospho-L-serine <=> L-Serine. O-Phospho-L-serine + H2O <=> L-Serine + Orthophosphate (R00582, EC 3.1.3.3). Catalysed by phosphoserine phosphatase: serB (IFJ82_01565).
  (R)-Lactate <=> Pyruvate. (R)-Lactate + NAD+ <=> Pyruvate + NADH + H+ (R00704, EC 1.1.1.28). Catalysed by D-lactate dehydrogenase (quinone): dld (IFJ82_03805).
  Ethanol <=> Acetaldehyde. Ethanol + NADP+ <=> Acetaldehyde + NADPH + H+ (R00746, EC 1.1.1.2). Catalysed by alcohol dehydrogenase (NADP+): IFJ82_14535; alcohol dehydrogenase (NADP+): IFJ82_11200.
  Ethanol <=> Acetaldehyde. Ethanol + NAD+ <=> Acetaldehyde + NADH + H+ (R00754, EC 1.1.1.1). Catalysed by S-(hydroxymethyl)glutathione dehydrogenase / alcohol dehydrogenase: IFJ82_07150; alcohol dehydrogenase, propanol-preferring: adhP (IFJ82_07515), IFJ82_14910.
  D-Fructose 1-phosphate <=> Glycerone phosphate. D-Fructose 1-phosphate <=> Glycerone phosphate + D-Glyceraldehyde (R02568, EC 4.1.2.13). Catalysed by fructose-bisphosphate aldolase, class I: IFJ82_08770; fructose-bisphosphate aldolase, class II: fbaA.
  alpha-D-Glucose <=> beta-D-Glucose (R01602, EC 5.1.3.3). Catalysed by aldose 1-epimerase: IFJ82_02805, IFJ82_12360.
  D-Glucono-1,5-lactone <=> D-Gluconic acid. D-Glucono-1,5-lactone + H2O <=> D-Gluconic acid (R01519, EC 3.1.1.17). Catalysed by gluconolactonase: IFJ82_02055.
  beta-D-Glucose <=> beta-D-Glucose 6-phosphate. ATP + beta-D-Glucose <=> ADP + beta-D-Glucose 6-phosphate (R01600, EC 2.7.1.2). Catalysed by glucokinase: glk (IFJ82_11780); glucokinase: IFJ82_01895.
  alpha-D-Glucose <=> alpha-D-Glucose 6-phosphate. ATP + alpha-D-Glucose <=> ADP + alpha-D-Glucose 6-phosphate (R01786, EC 2.7.1.2). Catalysed by glucokinase: glk; glucokinase: IFJ82_01895.
  D-Glucose 1-phosphate <=> alpha-D-Glucose 6-phosphate (R00959, EC 5.4.2.2). Catalysed by phosphoglucomutase: IFJ82_08120.
  2,4,6/3,5-Pentahydroxycyclohexanone <=> 3D-3,5/4-Trihydroxycyclohexane-1,2-dione. 2,4,6/3,5-Pentahydroxycyclohexanone <=> 3D-3,5/4-Trihydroxycyclohexane-1,2-dione + H2O (R02782, EC 4.2.1.44). Catalysed by inosose dehydratase: IFJ82_01900.
  Pyridoxine <=> Pyridoxal. Pyridoxine + NADP+ <=> Pyridoxal + NADPH + H+ (R01708, EC 1.1.1.65). Catalysed by pyridoxine 4-dehydrogenase: IFJ82_00315, IFJ82_14030.
  Pyridoxamine <=> Pyridoxal. Pyridoxamine + H2O + Oxygen <=> Pyridoxal + Ammonia + Hydrogen peroxide (R01710, EC 1.4.3.5). Catalysed by pyridoxamine 5'-phosphate oxidase: pdxH (IFJ82_07275).
  Pyridoxine <=> Pyridoxal. Pyridoxine + Oxygen <=> Pyridoxal + Hydrogen peroxide (R01711, EC 1.4.3.5). Catalysed by pyridoxamine 5'-phosphate oxidase: pdxH.
  L-Homoserine <=> O-Phospho-L-homoserine. ATP + L-Homoserine <=> ADP + O-Phospho-L-homoserine (R01771, EC 2.7.1.39). Catalysed by homoserine kinase type II: IFJ82_05765.
  O-Phospho-L-homoserine <=> L-Threonine. O-Phospho-L-homoserine + H2O <=> L-Threonine + Orthophosphate (R01466, EC 4.2.3.1). Catalysed by threonine synthase: IFJ82_10855, IFJ82_12315.
  L-Homoserine <=> L-Aspartate 4-semialdehyde. L-Homoserine + NAD+ <=> L-Aspartate 4-semialdehyde + NADH + H+ (R01773, EC 1.1.1.3). Catalysed by homoserine dehydrogenase: IFJ82_04220.
  L-Homoserine <=> L-Aspartate 4-semialdehyde. L-Homoserine + NADP+ <=> L-Aspartate 4-semialdehyde + NADPH + H+ (R01775, EC 1.1.1.3). Catalysed by homoserine dehydrogenase: IFJ82_04220.
  L-Homoserine <=> O-Succinyl-L-homoserine. Succinyl-CoA + L-Homoserine <=> CoA + O-Succinyl-L-homoserine (R01777, EC 2.3.1.46). Catalysed by homoserine O-acetyltransferase/O-succinyltransferase: IFJ82_07295; homoserine O-succinyltransferase/O-acetyltransferase: IFJ82_03130.
  Testosterone <=> Androstenedione. Testosterone + NAD+ <=> Androstenedione + NADH + H+ (R01836, EC 1.1.1.51). Catalysed by 3(or 17)beta-hydroxysteroid dehydrogenase: IFJ82_02365.
  Testosterone <=> Androstenedione. Testosterone + NADP+ <=> Androstenedione + NADPH + H+ (R01838, EC 1.1.1.51). Catalysed by 3(or 17)beta-hydroxysteroid dehydrogenase: IFJ82_02365.
  (S)-Lactaldehyde <=> (S)-Lactate. (S)-Lactaldehyde + NAD+ + H2O <=> (S)-Lactate + NADH + H+ (R01446, EC 1.2.1.22). Catalysed by lactaldehyde dehydrogenase / glycolaldehyde dehydrogenase: aldA.
  epsilon-Caprolactone <=> 6-Hydroxyhexanoic acid. epsilon-Caprolactone + H2O <=> 6-Hydroxyhexanoic acid (R03751, EC 3.1.1.17). Catalysed by gluconolactonase: IFJ82_02055.
  6-Hydroxyhexanoic acid <=> Adipate semialdehyde. 6-Hydroxyhexanoic acid + NADP+ <=> Adipate semialdehyde + NADPH + H+ (R05231, EC 1.1.1.2). Catalysed by alcohol dehydrogenase (NADP+): IFJ82_14535.
  N-Succinyl-LL-2,6-diaminoheptanedioate <=> LL-2,6-Diaminoheptanedioate. N-Succinyl-LL-2,6-diaminoheptanedioate + H2O <=> Succinate + LL-2,6-Diaminoheptanedioate (R02734, EC 3.5.1.18). Catalysed by succinyl-diaminopimelate desuccinylase: dapE (IFJ82_12460).
  LL-2,6-Diaminoheptanedioate <=> meso-2,6-Diaminoheptanedioate (R02735, EC 5.1.1.7). Catalysed by diaminopimelate epimerase: IFJ82_13210.
  meso-2,6-Diaminoheptanedioate <=> L-Lysine. meso-2,6-Diaminoheptanedioate <=> L-Lysine + CO2 (R00451, EC 4.1.1.20). Catalysed by diaminopimelate decarboxylase: lysA (IFJ82_11630).
  4-Hydroxyphenylglyoxylate <=> 4-Hydroxybenzaldehyde. 4-Hydroxyphenylglyoxylate <=> 4-Hydroxybenzaldehyde + CO2 (R02672, EC 4.1.1.7). Catalysed by benzoylformate decarboxylase: IFJ82_08005.
  O-Phospho-L-serine <=> 3-Phosphonooxypyruvate. O-Phospho-L-serine + 2-Oxoglutarate <=> 3-Phosphonooxypyruvate + L-Glutamate (R04173, EC 2.6.1.52). Catalysed by phosphoserine aminotransferase: IFJ82_12980.
  2,3,4,5-Tetrahydrodipicolinate <=> (2S,4S)-4-Hydroxy-2,3,4,5-tetrahydrodipicolinate. 2,3,4,5-Tetrahydrodipicolinate + NAD+ + H2O <=> (2S,4S)-4-Hydroxy-2,3,4,5-tetrahydrodipicolinate + NADH + H+ (R04198, EC 1.17.1.8). Catalysed by 4-hydroxy-tetrahydrodipicolinate reductase: IFJ82_00785.
  2,3,4,5-Tetrahydrodipicolinate <=> (2S,4S)-4-Hydroxy-2,3,4,5-tetrahydrodipicolinate. 2,3,4,5-Tetrahydrodipicolinate + NADP+ + H2O <=> (2S,4S)-4-Hydroxy-2,3,4,5-tetrahydrodipicolinate + NADPH + H+ (R04199, EC 1.17.1.8). Catalysed by 4-hydroxy-tetrahydrodipicolinate reductase: IFJ82_00785.
  Protoanemonin <=> cis-Acetylacrylate. Protoanemonin + H2O <=> cis-Acetylacrylate (R05510, EC 3.1.1.45). Catalysed by carboxymethylenebutenolidase: IFJ82_07175.
  2,3,4,5-Tetrahydrodipicolinate <=> N-Succinyl-2-L-amino-6-oxoheptanedioate. Succinyl-CoA + 2,3,4,5-Tetrahydrodipicolinate + H2O <=> CoA + N-Succinyl-2-L-amino-6-oxoheptanedioate (R04365, EC 2.3.1.117). Catalysed by 2,3,4,5-tetrahydropyridine-2,6-dicarboxylate N-succinyltransferase: dapD (IFJ82_12465).
  N-Succinyl-LL-2,6-diaminoheptanedioate <=> N-Succinyl-2-L-amino-6-oxoheptanedioate. N-Succinyl-LL-2,6-diaminoheptanedioate + 2-Oxoglutarate <=> N-Succinyl-2-L-amino-6-oxoheptanedioate + L-Glutamate (R04475, EC 2.6.1.17). Catalysed by acetylornithine/N-succinyldiaminopimelate aminotransferase: IFJ82_04430; N-succinyldiaminopimelate aminotransferase: IFJ82_15040.
  cis-4-Carboxymethylenebut-2-en-4-olide <=> 2-Maleylacetate. cis-4-Carboxymethylenebut-2-en-4-olide + H2O <=> 2-Maleylacetate (R03893, EC 3.1.1.45). Catalysed by carboxymethylenebutenolidase: IFJ82_07175.
  Chloroacetic acid <=> Glycolate. Chloroacetic acid + H2O <=> Glycolate + Hydrochloric acid (R05287, EC 3.8.1.3). Catalysed by haloacetate dehalogenase: IFJ82_14070.
  trans-3-Chloro-2-propene-1-ol <=> trans-3-Chloroallyl aldehyde. trans-3-Chloro-2-propene-1-ol + NAD+ <=> trans-3-Chloroallyl aldehyde + NADH + H+ (R05233, EC 1.1.1.1). Catalysed by S-(hydroxymethyl)glutathione dehydrogenase / alcohol dehydrogenase: IFJ82_07150; alcohol dehydrogenase, propanol-preferring: adhP, IFJ82_14910.
  cis-3-Chloro-2-propene-1-ol <=> cis-3-Chloroallyl aldehyde. cis-3-Chloro-2-propene-1-ol + NAD+ <=> cis-3-Chloroallyl aldehyde + NADH + H+ (R05234, EC 1.1.1.1). Catalysed by S-(hydroxymethyl)glutathione dehydrogenase / alcohol dehydrogenase: IFJ82_07150; alcohol dehydrogenase, propanol-preferring: adhP, IFJ82_14910.
  cis-2-Chloro-4-carboxymethylenebut-2-en-1,4-olide <=> 2-Chloromaleylacetate. cis-2-Chloro-4-carboxymethylenebut-2-en-1,4-olide + H2O <=> 2-Chloromaleylacetate (R05511, EC 3.1.1.45). Catalysed by carboxymethylenebutenolidase: IFJ82_07175.
  trans-4-Carboxymethylenebut-2-en-4-olide <=> 2-Maleylacetate. trans-4-Carboxymethylenebut-2-en-4-olide + H2O <=> 2-Maleylacetate (R06838, EC 3.1.1.45). Catalysed by carboxymethylenebutenolidase: IFJ82_07175.
  2,5-Dichloro-carboxymethylenebut-2-en-4-olide <=> 2,5-Dichloro-4-oxohex-2-enedioate. 2,5-Dichloro-carboxymethylenebut-2-en-4-olide + H2O <=> 2,5-Dichloro-4-oxohex-2-enedioate (R06835, EC 3.1.1.45). Catalysed by carboxymethylenebutenolidase: IFJ82_07175.
  1-Hydroxymethylnaphthalene <=> 1-Naphthaldehyde. 1-Hydroxymethylnaphthalene + NAD+ <=> 1-Naphthaldehyde + NADH + H+ (R06917, EC 1.1.1.1). Catalysed by S-(hydroxymethyl)glutathione dehydrogenase / alcohol dehydrogenase: IFJ82_07150; alcohol dehydrogenase, propanol-preferring: adhP, IFJ82_14910.
  (2-Naphthyl)methanol <=> 2-Naphthaldehyde. (2-Naphthyl)methanol + NAD+ <=> 2-Naphthaldehyde + NADH + H+ (R06927, EC 1.1.1.1). Catalysed by S-(hydroxymethyl)glutathione dehydrogenase / alcohol dehydrogenase: IFJ82_07150; alcohol dehydrogenase, propanol-preferring: adhP, IFJ82_14910.
  Phenylacetonitrile <=> Phenylacetic acid. Phenylacetonitrile + 2 H2O <=> Phenylacetic acid + Ammonia (R07855, EC 3.5.5.1). Catalysed by nitrilase: IFJ82_01830.
  alpha-Oxo-benzeneacetic acid <=> Benzaldehyde. alpha-Oxo-benzeneacetic acid <=> Benzaldehyde + CO2 (R01764, EC 4.1.1.7). Catalysed by benzoylformate decarboxylase: IFJ82_08005.
  Benzonitrile <=> Benzoate. Benzonitrile + 2 H2O <=> Benzoate + Ammonia (R05591, EC 3.5.5.1). Catalysed by nitrilase: IFJ82_01830.
  Trinitrotoluene <=> 4-Hydroxylamino-2,6-dinitrotoluene. Trinitrotoluene + 2 NADPH + 2 H+ <=> 4-Hydroxylamino-2,6-dinitrotoluene + 2 NADP+ + H2O (R08014, EC 1.-.-.-). Catalysed by N-ethylmaleimide reductase: IFJ82_06340, IFJ82_14180.
  Trinitrotoluene <=> 4-Hydroxylamino-2,6-dinitrotoluene. Trinitrotoluene + 2 NADH + 2 H+ <=> 4-Hydroxylamino-2,6-dinitrotoluene + 2 NAD+ + H2O (R08017, EC 1.-.-.-). Catalysed by N-ethylmaleimide reductase: IFJ82_06340, IFJ82_14180.
  Trinitrotoluene <=> 2-Hydroxylamino-4,6-dinitrotoluene. Trinitrotoluene + 2 NADH + 2 H+ <=> 2-Hydroxylamino-4,6-dinitrotoluene + 2 NAD+ + H2O (R08042, EC 1.-.-.-). Catalysed by N-ethylmaleimide reductase: IFJ82_06340, IFJ82_14180.
  5-Fluoromuconolactone <=> 2-Maleylacetate. 5-Fluoromuconolactone + H2O <=> 2-Maleylacetate + Hydrofluoric acid (R08120, EC 3.1.1.45). Catalysed by carboxymethylenebutenolidase: IFJ82_07175.
  4-Fluoromuconolactone <=> 2-Maleylacetate. 4-Fluoromuconolactone + H2O <=> 2-Maleylacetate + Hydrofluoric acid (R08121, EC 3.1.1.45). Catalysed by carboxymethylenebutenolidase: IFJ82_07175.
  2,3,5-Trichlorodienelactone <=> 2,3,5-Trichloromaleylacetate. 2,3,5-Trichlorodienelactone + H2O <=> 2,3,5-Trichloromaleylacetate (R09136, EC 3.1.1.45). Catalysed by carboxymethylenebutenolidase: IFJ82_07175.
  3-Chloro-2-methyldienelactone <=> 3-Chloro-2-methylmaleylacetate. 3-Chloro-2-methyldienelactone + H2O <=> 3-Chloro-2-methylmaleylacetate (R09220, EC 3.1.1.45). Catalysed by carboxymethylenebutenolidase: IFJ82_07175.
  2-Chloro-5-methyl-cis-dienelactone <=> 2-Chloro-5-methylmaleylacetate. 2-Chloro-5-methyl-cis-dienelactone + H2O <=> 2-Chloro-5-methylmaleylacetate (R09222, EC 3.1.1.45). Catalysed by carboxymethylenebutenolidase: IFJ82_07175.
  Ethanol <=> Acetaldehyde. Ethanol + Ubiquinone <=> Acetaldehyde + Ubiquinol (R09479, EC 1.1.5.5). Catalysed by alcohol dehydrogenase (quinone), dehydrogenase subunit: IFJ82_12150; alcohol dehydrogenase (quinone), cytochrome c subunit: IFJ82_12155.
  Epiandrosterone <=> 5alpha-Androstane-3,17-dione. Epiandrosterone + NAD+ <=> 5alpha-Androstane-3,17-dione + NADH + H+ (R09956, EC 1.1.1.51). Catalysed by 3(or 17)beta-hydroxysteroid dehydrogenase: IFJ82_02365.
  Dehydroepiandrosterone <=> 5-Androstene-3,17-dione. Dehydroepiandrosterone + NAD+ <=> 5-Androstene-3,17-dione + NADH + H+ (R09957, EC 1.1.1.51). Catalysed by 3(or 17)beta-hydroxysteroid dehydrogenase: IFJ82_02365.
  Methanesulfonic acid <=> Sulfite. Methanesulfonic acid + Reduced FMN + Oxygen <=> FMN + Sulfite + H2O + Formaldehyde (R10206, EC 1.14.14.34, 1.14.14.5). Catalysed by alkanesulfonate monooxygenase: ssuD (IFJ82_03160), IFJ82_11040.
  Oxamate <=> Ammonia + Oxalate. Oxamate + H2O <=> Oxalate + Ammonia (R11617, EC 3.5.1.126). Catalysed by oxamate amidohydrolase: IFJ82_11990.

Other genes on the map
  IFJ82_13520: ferredoxin family 2Fe-2S iron-sulfur cluster binding protein [K04755]

Modules complete in this genome
  Pentose phosphate pathway (Pentose phosphate cycle) (M00004)
  Pentose phosphate pathway, oxidative phase, glucose-6P => ribulose-5P (M00006)
  Pentose phosphate pathway, non-oxidative phase, fructose-6P => ribose-5P (M00007)
  Entner-Doudoroff pathway, glucose-6P => glyceraldehyde-3P + pyruvate (M00008)
  CAM (Crassulacean acid metabolism), light (M00169)
